Pathway: Glutathione metabolism - Sphingomonas sp. MS122
KEGG pathway spms00480
Organism: Sphingomonas sp. MS122 (Prokaryotes > Bacteria > Alphaproteobacteria > Sphingomonas)
Projected from a reference pathway through KEGG orthologs, so not all of it need apply to this organism.
Only part of this genome's gene assignments is listed here.
Class: Metabolism > Metabolism of other amino acids

Reactions
gamma-L-Glutamyl-L-cysteine => Glutathione. ATP + gamma-L-Glutamyl-L-cysteine + Glycine <=> ADP + Orthophosphate + Glutathione (R00497, EC 6.3.2.3). Catalysed by glutathione synthase: gshB (ACO227_08865).
NADPH + Glutathione disulfide => NADP+ + Glutathione. 2 Glutathione + NADP+ <=> Glutathione disulfide + NADPH + H+ (R00115, EC 1.8.1.7). Catalysed by glutathione reductase (NADPH): gorA (ACO227_05160).
Cys-Gly => Glycine + L-Cysteine. Cys-Gly + H2O <=> L-Cysteine + Glycine (R00899, EC 3.4.11.2). Catalysed by aminopeptidase N: pepN (ACO227_05510).
R-S-Cysteinylglycine => S-Substituted L-cysteine + Glycine. R-S-Cysteinylglycine + H2O <=> S-Substituted L-cysteine + Glycine (R04951, EC 3.4.11.2). Catalysed by aminopeptidase N: pepN.
NADP+ => NADPH. Isocitrate + NADP+ <=> 2-Oxoglutarate + CO2 + NADPH + H+ (R00267, EC 1.1.1.42). Catalysed by isocitrate dehydrogenase: ACO227_15525.
NADP+ => NADPH. beta-D-Glucose 6-phosphate + NADP+ <=> D-Glucono-1,5-lactone 6-phosphate + NADPH + H+ (R02736, EC 1.1.1.363, 1.1.1.49). Catalysed by glucose-6-phosphate 1-dehydrogenase: zwf (ACO227_16345).
